C5-Branched dibasic acid metabolism - Bacillus subtilis subsp. spizizenii W23
KEGG pathway bss00660
Organism: Bacillus subtilis subsp. spizizenii W23 (Prokaryotes > Bacteria > Bacilli > Bacillus)
Genes are placed on KEGG's reference pathway by orthology. The organism may not use every step.
Class: Metabolism > Carbohydrate metabolism

Isoleucine biosynthesis, pyruvate => 2-oxobutanoate (module M00535, partly present)
1. Pyruvate => (R)-2-Methylmalate. Reaction R07399. No gene is listed for this step.
2. (R)-2-Methylmalate <=> 2-Methylmaleate. (R)-2-Methylmalate <=> 2-Methylmaleate + H2O (R03896, EC 4.2.1.35). Catalysed by 3-isopropylmalate/(R)-2-methylmalate dehydratase large subunit: leuC (BSUW23_13700); 3-isopropylmalate/(R)-2-methylmalate dehydratase small subunit: leuD (BSUW23_13695).
3. 2-Methylmaleate <=> D-erythro-3-Methylmalate. 2-Methylmaleate + H2O <=> D-erythro-3-Methylmalate (R03898, EC 4.2.1.35). Catalysed by 3-isopropylmalate/(R)-2-methylmalate dehydratase large subunit: leuC; 3-isopropylmalate/(R)-2-methylmalate dehydratase small subunit: leuD.
4. D-erythro-3-Methylmalate <=> 2-Oxobutanoate. 2-Oxobutanoate + CO2 + NADH + H+ <=> D-erythro-3-Methylmalate + NAD+ (R00994, EC 1.1.1.85). Catalysed by 3-isopropylmalate dehydrogenase: leuB (BSUW23_13705).

Further reactions
- Pyruvate => (S)-2-Acetolactate. (S)-2-Acetolactate + CO2 <=> 2 Pyruvate (R00226, EC 2.2.1.6). Catalysed by acetolactate synthase I/II/III large subunit: ilvB (BSUW23_13725), alsS (BSUW23_17700); acetolactate synthase I/III small subunit: ilvH (BSUW23_13720).
- (S)-2-Acetolactate => (R)-Acetoin. (S)-2-Acetolactate <=> (R)-Acetoin + CO2 (R02948, EC 4.1.1.5). Catalysed by acetolactate decarboxylase: alsD (BSUW23_17695).
- Itaconate <=> Itaconyl-CoA. ATP + Itaconate + CoA <=> ADP + Orthophosphate + Itaconyl-CoA (R02404, EC 6.2.1.5). Catalysed by succinyl-CoA synthetase alpha subunit: sucD (BSUW23_08290); succinyl-CoA synthetase beta subunit: sucC (BSUW23_08285).

Compounds on the reference map, across all species
Pyruvate; Acetyl-CoA; L-Glutamate; 2-Oxoglutarate; Acetate; Glyoxylate; Propanoyl-CoA; 2-Oxobutanoate; cis-Aconitate; Itaconate; Itaconyl-CoA; 4-Methylene-L-glutamate; (R)-Acetoin; (3S)-Citramalyl-CoA; 4-Methylene-L-glutamine; Mesaconate; 2-Methylmaleate; trans-Aconitate; (R)-2-Methylmalate; (S)-2-Methylmalate; 2-Hydroxyglutarate; Propanoyl phosphate; L-threo-3-Methylaspartate; (S)-2-Acetolactate; L-erythro-3-Methylmalyl-CoA; 2-Methylfumaryl-CoA; L-threo-3-Methylmalate; Methyloxaloacetate; D-threo-3-Methylmalate; D-erythro-3-Methylmalate; Parapyruvate; 4-Hydroxy-4-methylglutamate; 4-Methylene-2-oxoglutarate; 4-Methyl-L-glutamate; 2-Hydroxyparaconate

Related pathways
- Glycolysis / Gluconeogenesis; Citrate cycle (TCA cycle); Alanine, aspartate and glutamate metabolism; Valine, leucine and isoleucine biosynthesis; Pyruvate metabolism; Propanoate metabolism; Nicotinate and nicotinamide metabolism
